C_beijerinckii_791 (DriesClose/Validation-PaRMMoSaHN): 2,4-dinitrotoluene degradation
Organism: an organism or community that the file does not name
3 reactions and 4 genes.

1. 2-Methyl-3-oxopropanoate:NAD+ oxidoreductase (CoA-propanoylating), EC 1.2.1.27
   NAD + CoA + 3-Oxo-2-methylpropanoate → CO2 + NADH + Propionyl-CoA  (cytosol)
   Genes: HFBJIN_04055 or HFBJIN_11770 or HFBJIN_13430 or HFBJIN_25270

2. 3-Oxopropanoate:NAD+ oxidoreductase (decarboxylating, CoA-acetylating), EC 1.2.1.27
   H2O + NAD + CoA + 3-Oxo-2-methylpropanoate → H+ + NADH + H2CO3 + Propionyl-CoA  (cytosol)
   Genes: HFBJIN_04055 or HFBJIN_11770 or HFBJIN_13430 or HFBJIN_25270

3. (S)-Methylmalonate semialdehyde:NAD+ oxidoreductase (CoA-propanoylating), EC 1.2.1.27
   NAD + CoA + (2S)-2-methyl-3-oxopropanoate → CO2 + NADH + Propionyl-CoA  (cytosol)
   Genes: HFBJIN_04055 or HFBJIN_11770 or HFBJIN_13430 or HFBJIN_25270